A KEGG organism pathway
Organism: Limnohabitans sp. YIMB22184 (Prokaryotes > Bacteria > Betaproteobacteria > Limnohabitans)
Genes are placed on KEGG's reference pathway by orthology. The organism may not use every step.
Only part of this genome's gene assignments is listed here.

Reactions
- 3-Phospho-D-glyceroyl phosphate => D-Glyceraldehyde 3-phosphate. D-Glyceraldehyde 3-phosphate + Orthophosphate + NAD+ <=> 3-Phospho-D-glyceroyl phosphate + NADH + H+ (R01061, EC 1.2.1.12). Catalysed by glyceraldehyde 3-phosphate dehydrogenase (phosphorylating): gap (ACHEXL_13820).

This pathway is Carbon fixation in photosynthetic organisms - Limnohabitans sp. YIMB22184.
KEGG pathway liy00710
Class: Metabolism > Energy metabolism
